Methane metabolism in an organism or community that the file does not name
Subsystem of universal_model_io (krotlkpt/D_glgC_FBA), a genome-scale metabolic model of an organism or community that the file does not name. It holds 3 reactions.
The model file names no subsystems; reactions are grouped by the subsystem or pathway that their identifiers have in BiGG, VMH, KEGG or MetaCyc, so a group may be only a fragment of its pathway.

- 2 Formaldehyde + 2 Ferrocytochrome c C42H53FeN8O6S2 + O2 => 2 Cytochrome c + 2 Formate + 4 H+ in the cytosol. FALDDH, no gene assigned.
- Formate + NAD+ => CO2 + NADH in the cytosol. Formate dehydrogenase (EC 1.2.1.2), no gene assigned.
- Carbon monoxide + FAD + H2O => CO2 + FADH2 in the cytosol. Carbon-monoxide:acceptor oxidoreductase, no gene assigned.